Lactobacillus brevis subsp gravesensis ATCC 27305 (princebaban11-AxcGod/Cognibiota_Insilico): Pyrimidine catabolism
Organism: Levilactobacillus brevis
3 reactions and 4 genes.
The model file names no subsystems; reactions are grouped by the subsystem or pathway that their identifiers have in BiGG, VMH, KEGG or MetaCyc, so a group may be only a fragment of its pathway.

- 5-Methylcytosine + Proton + Water → Ammonium + Thymine in the cytosol. 5-Methylcytosine aminohydrolase, encoded by 525310.3.peg.143 or 525310.3.peg.1487.
- Cytosine + Alpha-D-ribose 1-phosphate ⇌ Cytidine + Hydrogenphosphate in the cytosol. Pyrimidine nucleoside phosphorylase cytosine, encoded by 525310.3.peg.1851.
- DCMP + Water + Proton → DUMP + Ammonium in the cytosol. DCMP deaminase irreversible, encoded by 525310.3.peg.2809.